One subsystem of AGORA2 Enterococcus faecium HF50106, a genome-scale metabolic model of Enterococcus faecium HF50106, version 2.01: 7 reactions and 6 genes.

1. 4-hydroxy-tetrahydrodipicolinate synthase
   L-Aspartate 4-semialdehyde + Pyruvate <-> 4-hydroxy-tetrahydrodipicolinate + H2O + H+  (cytosol)
   Genes: 1157482.3.2562.peg

2. 4-hydroxy-tetrahydrodipicolinate reductase
   4-hydroxy-tetrahydrodipicolinate + H+ + NADH <-> H2O + NAD+ + 2,3,4,5-Tetrahydrodipicolinate  (cytosol)
   Genes: 1157482.3.2561.peg

3. L,L-diaminopimelate aminotransferase (irreversible)
   L-glutamate + H2O + H+ + 2,3,4,5-Tetrahydrodipicolinate -> LL-2,6-Diaminoheptanedioate + 2-Oxoglutarate  (cytosol)
   Genes: 1157482.3.2560.peg

4. diaminopimelate epimerase, EC 5.1.1.7
   LL-2,6-Diaminoheptanedioate <-> meso-2,6-Diaminoheptanedioate  (cytosol)
   Genes: SS1_RS12295
   MetaNetX MNXR1432

5. Acetyl-L,L-diaminopimelate aminotransferase, EC 2.6.1.-
   2-Oxoglutarate + N6-Acetyl-LL-2,6-diaminoheptanedioate <-> N Acetyl L 2 amino 6 oxopimelate + L-glutamate  (cytosol)
   Genes: 1157482.3.2557.peg
   MetaNetX MNXR36038

6. N-acetyl-L,L-diaminopimelate deacetylase irreversible
   H2O + N6-Acetyl-LL-2,6-diaminoheptanedioate -> LL-2,6-Diaminoheptanedioate + Acetate  (cytosol)
   Genes: 1157482.3.2563_17.peg

7. lysine decarboxylase, EC 4.1.1.18
   H+ + L-lysine -> 1,5-Diaminopentane + CO2  (cytosol)
   MetaNetX MNXR3346

Subsystem: Lysine metabolism